# Biosynthesis of nucleotide sugars - Mesoplasma entomophilum
KEGG pathway ment01250
Organism: Mesoplasma entomophilum (Prokaryotes > Bacteria > Mycoplasmatota > Mesoplasma)
The steps and any description are KEGG's general ones. This genome's genes are matched to them by orthology.
Only part of this genome's gene assignments is listed here.
Class: Pathway map

[Reactions]
D-Fructose => D-Fructose 6-phosphate. ATP + D-Fructose <=> ADP + D-Fructose 6-phosphate (R00760, EC 2.7.1.4). Catalysed by fructokinase: CS528_02955.
